One subsystem of AGORA2 Pseudomonas monteilii QM, a genome-scale metabolic model of Pseudomonas monteilii QM, version 2.01: 4 reactions and 5 genes.
Reactions are grouped by the subsystem they have in other AGORA2 strains.

1. GTP Cyclohydrolase I, EC 3.5.4.16
   GTP + H2O -> 7,8-dihydroneopterin 3-triphosphate(4-) + Formate + H+  (cytoplasm)
   Genes: 1123524.3.peg.1821 or 1123524.3.peg.3277 or 1123524.3.peg.4326

2. Tetrahydrobiopterin-4A-Carbinolamine Dehydratase
   4a-hydroxytetrahydrobiopterin -> 6,7-dihydrobiopterin + H2O  (cytoplasm)
   Genes: g.24403.CDS.214

3. 6, 7-Dihydropteridine Reductase, EC 1.5.1.34
   6,7-dihydrobiopterin + H+ + NADH -> NAD+ + 5,6,7,8-tetrahydrobiopterin  (cytoplasm)
   Genes: g.24403.CDS.812

4. NADPH:6, 7-Dihydropteridine Oxidoreductase Ec:1.5.1.34
   6,7-dihydrobiopterin + H+ + NADPH -> NADP+ + 5,6,7,8-tetrahydrobiopterin  (cytoplasm)
   Genes: g.24403.CDS.812

Genes: g.24403.CDS.812, 1123524.3.peg.1821, 1123524.3.peg.3277, 1123524.3.peg.4326, g.24403.CDS.214

Subsystem: Tetrahydrobiopterin metabolism